SRR9206220.asm1 (Gibbons-Lab/2021_microbiome_course_data): Fructose and mannose metabolism
Organism: an organism or community that the file does not name
8 reactions and 11 genes.
The model file names no subsystems; reactions are grouped by the subsystem or pathway that their identifiers have in BiGG, VMH, KEGG or MetaCyc, so a group may be only a fragment of its pathway.

1. A6PAG
   ATP + D-Galactose => ADP + D-Galactose 6-phosphate + H+  (cytosol)
   Genes: k141_2592_1

2. A6PAG2
   ATP + Beta D-Galactose => ADP + D-Galactose 6-phosphate + H+  (cytosol)
   Genes: k141_2592_1

3. CD6P
   CTP + D-Fructose 6-phosphate => CDP + D-Fructose 1,6-bisphosphate + H+  (cytosol)
   Genes: k141_230_35

4. D Fructose 1 phosphate D glyceraldehyde 3 phosphate lyase (FBA2), EC 4.1.2.13
   D-Fructose 1-phosphate <=> Dihydroxyacetone phosphate + D-Glyceraldehyde  (cytosol)
   Genes: k141_404_2
   Rhea 30851, 30852; KEGG R02568; MetaNetX MNXR99460

5. ID6P
   D-Fructose 6-phosphate + ITP => D-Fructose 1,6-bisphosphate + H+ + IDP  (cytosol)
   Genes: k141_230_35

6. Mannose 1 phosphate guanylyltransferase (MAN1PT), EC 2.7.7.13
   GTP + H+ + D-Mannose 1-phosphate => GDP-D-mannose + Diphosphate  (cytosol)
   Genes: k141_1249_2 or k141_1496_2 or k141_2331_1 or k141_2568_3
   Rhea 15229, 15230; KEGG R00885; MetaNetX MNXR101375

7. D sorbitol dehydrogenase  D fructose producing (SBTD_D2), EC 1.1.1.14, 1.1.1.15
   NAD+ + D-Sorbitol => D-Fructose + H+ + NADH  (cytosol)
   Genes: k141_1021_2 or k141_1339_4 or k141_808_4 or k141_969_1
   Rhea 33031, 33032; KEGG R00875; MetaNetX MNXR104283

8. UTP:D-fructose-6-phosphate 1-phosphotransferase EC:2.7.1.11 (r0191)
   D-Fructose 6-phosphate + UTP => D-Fructose 1,6-bisphosphate + H+ + UDP  (cytosol)
   Genes: k141_230_35
   MetaNetX MNXR105312

Genes: k141_2592_1, k141_230_35, k141_404_2, k141_1249_2, k141_1496_2, k141_2331_1, k141_2568_3, k141_1021_2, k141_1339_4, k141_808_4, k141_969_1